iCBI665 (TrinhLab/ctherm-gem): Histidine metabolism
Organism: an organism or community that the file does not name
11 reactions and 13 genes.
The model file names no subsystems; reactions are grouped by the subsystem or pathway that their identifiers have in BiGG, VMH, KEGG or MetaCyc, so a group may be only a fragment of its pathway.

1. ATP D ribose 5 phosphate diphosphotransferase (PRPPS), EC 2.7.6.1
   ATP + ribose 5 phosphate => AMP + H plus + PRPP  (cytosol_0)
   Genes: CLO1313_RS01115_CDS_1 [CLO1313_RS01115]

2. N 5 Phospho D ribosylformimino 5 amino 1 5 phospho D ribosyl 4 imidazolecarboxamide ketol isomerase (PRMICI), EC 5.3.1.16
   H plus + phosphoribosylformiminoaicar phosphate => phosphoribulosylformimino AICAR phosphate  (cytosol_0)
   Genes: CLO1313_RS02160_CDS_1 [CLO1313_RS02160]

3. R04558 (IG3PS), EC 2.4.2.-, 4.1.3.-, 4.3.2.
   L Glutamine + phosphoribulosylformimino AICAR phosphate => AICAR + D erythro imidazol glycerol phosphate + L Glutamate + 2 H plus  (cytosol_0)
   Genes: CLO1313_RS02165_CDS_1 [CLO1313_RS02165] or CLO1313_RS02155_CDS_1 [CLO1313_RS02155]

4. D erythro 1 Imidazol 4 ylglycerol 3 phosphate hydro lyase (IGPDH), EC 4.2.1.19
   D erythro imidazol glycerol phosphate => H2O + imidazole acetol phosphate  (cytosol_0)
   Genes: CLO1313_RS02145_CDS_1 [CLO1313_RS02145]

5. 5 Amino 2 oxopentanoate 2 oxoglutarate aminotransferase (HSTPT), EC 2.6.1.9
   L Glutamate + imidazole acetol phosphate => 2 Oxoglutarate + L histidinol phosphate  (cytosol_0)
   Genes: CLO1313_RS02140_CDS_1 [CLO1313_RS02140] or CLO1313_RS08165_CDS_1 [CLO1313_RS08165]

6. L Histidinol phosphate phosphohydrolase (HISTP), EC 3.1.3.15
   H2O + L histidinol phosphate => L Histidinol + Phosphate  (cytosol_0)
   Genes: CLO1313_RS07575_CDS_1 [CLO1313_RS07575]

7. L histidine carboxy lyase histamine forming (HISDC), EC 4.1.1.22, 4.1.1.28
   H plus + L Histidine => CO2 + Histamine  (cytosol_0)
   Genes: CLO1313_RS02950_CDS_1 [CLO1313_RS02950]

8. 1 5 phospho D ribosyl ATP diphosphate phospho alpha D ribosyl transferase (ATPPRT), EC 2.4.2.17
   ATP + PRPP => H plus + PPi + Phosphoribosyl ATP  (cytosol_0)
   Genes: CLO1313_RS02125_CDS_1 [CLO1313_RS02125] or CLO1313_RS02130_CDS_1 [CLO1313_RS02130]

9. Phosphoribosyl ATP pyrophosphohydrolase (PRATPP), EC 3.6.1.31
   H2O + Phosphoribosyl ATP => 2 H plus + PPi + Phosphoribosyl AMP  (cytosol_0)
   Genes: CLO1313_RS02170_CDS_1 [CLO1313_RS02170]

10. 1 5 phospho D ribosyl AMP 1 6 hydrolase (PRAMPC), EC 3.5.4.19
   H2O + Phosphoribosyl AMP => phosphoribosylformiminoaicar phosphate  (cytosol_0)
   Genes: CLO1313_RS02170_CDS_1 [CLO1313_RS02170]

11. Imidazole acetaldehyde NAD plus oxidoreductase (IMACTD), EC 1.2.1.3
   Imidazole acetaldehyde + H2O + NAD => 2 H plus + 4 Imidazoleacetate + NADH  (cytosol_0)
   Genes: CLO1313_RS14795_CDS_1 [CLO1313_RS14795]

Genes: CLO1313_RS01115_CDS_1, CLO1313_RS02125_CDS_1, CLO1313_RS02130_CDS_1, CLO1313_RS07575_CDS_1, CLO1313_RS02140_CDS_1, CLO1313_RS08165_CDS_1, CLO1313_RS02145_CDS_1, CLO1313_RS02170_CDS_1, CLO1313_RS14795_CDS_1, CLO1313_RS02165_CDS_1, CLO1313_RS02155_CDS_1, CLO1313_RS02160_CDS_1, CLO1313_RS02950_CDS_1